Peptide metabolism in Homo sapiens
Subsystem of testcomputeFluxSplitsData (opencobra/cobratoolbox), a genome-scale metabolic model of Homo sapiens. It holds 10 reactions.

1. Metabolism (Formation/Degradation) of AlaArgCys (ALAARGCYSr)
   2 H2O + Alanyl-Arginyl-Cysteine <-> L-Alanine + L-Cysteine + L-Arginine  (cytosol)

2. Metabolism (Formation/Degradation) of ArgSerSer (ARGSERSERr)
   2 H2O + Arginyl-Seryl-Serine <-> 2 L-Serine + L-Arginine  (cytosol)

3. Metabolism (Formation/Degradation) of SerGlyGlu (SERGLYGLUr)
   2 H2O + Seryl-Glycyl-Glutamate <-> L-Glutamate + Glycine + L-Serine  (cytosol)

4. Metabolism (Formation/Degradation) of SerPheLys (SERPHELYSr)
   2 H2O + Seryl-Phenylalanyl-Lysine <-> L-Serine + L-Lysine + L-Phenylalanine  (cytosol)

5. Metabolism (Formation/Degradation) of PheGlnPhe (PHEGLNPHEr)
   2 H2O + Phenylalanyl-Glutaminyl-Phenylalanine <-> L-Glutamine + 2 L-Phenylalanine  (cytosol)

6. Metabolism (Formation/Degradation) of PhePheThr (PHEPHETHRr)
   2 H2O + Phenylalanyl-Phenylalaninyl-Threonine <-> L-Threonine + 2 L-Phenylalanine  (cytosol)

7. Metabolism (Formation/Degradation) of TyrPhetyr (TYRPHETYRr)
   2 H2O + Tyrosyl-Phenylalanyl-Tyrosine <-> 2 L-Tyrosine + L-Phenylalanine  (cytosol)

8. Metabolism (Formation/Degradation) of AsnCysCys (ASNCYSCYSr)
   2 H2O + Asparaginyl-Cysteinyl-Cysteine <-> L-Asparagine + 2 L-Cysteine  (cytosol)

9. Metabolism (Formation/Degradation) of HisCysCys (HISCYSCYSr)
   2 H2O + Histidyl-Cystyl-Cysteine <-> 2 L-Cysteine + L-Histidine  (cytosol)

10. Metabolism (Formation/Degradation) of ProProPro (PROPROPROr)
   2 H2O + Prolyl-Prolyl-Proline <-> 3 L-Proline  (cytosol)